Metabolic pathways - Paracoccus kondratievae (part 9 of 9)
KEGG pathway pkd01100
Organism: Paracoccus kondratievae (Prokaryotes > Bacteria > Alphaproteobacteria > Paracoccus)
Projected from a reference pathway through KEGG orthologs, so not all of it need apply to this organism.

Further reactions:
  4-Hydroxy-2-oxoglutarate <=> Glyoxylate. 4-Hydroxy-2-oxoglutarate <=> Pyruvate + Glyoxylate (R00470, EC 4.1.3.42). Catalysed by 2-dehydro-3-deoxyphosphogluconate aldolase / (4S)-4-hydroxy-2-oxoglutarate aldolase: eda.
  L-Asparagine <=> L-Aspartate. L-Asparagine + H2O <=> L-Aspartate + Ammonia (R00485, EC 3.5.1.1). Catalysed by L-asparaginase: F8A10_19690.
  Formamide <=> Ammonia. Formamide + H2O <=> Formate + Ammonia (R00524, EC 3.5.1.49). Catalysed by formamidase: F8A10_20580.
  ITP <=> IMP. ITP + H2O <=> IMP + Diphosphate (R00720, EC 3.6.1.66). Catalysed by XTP/dITP diphosphohydrolase: rdgB; nucleoside triphosphate diphosphatase: mazG.
  ITP <=> IDP. ATP + IDP <=> ADP + ITP (R00722, EC 2.7.4.6). Catalysed by nucleoside-diphosphate kinase: F8A10_12450.
  Ethanol <=> Acetaldehyde. Ethanol + NAD+ <=> Acetaldehyde + NADH + H+ (R00754, EC 1.1.1.1). Catalysed by S-(hydroxymethyl)glutathione dehydrogenase / alcohol dehydrogenase: F8A10_00215.
  Mannitol <=> D-Fructose. Mannitol + NAD+ <=> D-Fructose + NADH + H+ (R00868, EC 1.1.1.67). Catalysed by mannitol 2-dehydrogenase: F8A10_19465.
  D-Ribose <=> D-Ribose 5-phosphate. ATP + D-Ribose <=> ADP + D-Ribose 5-phosphate (R01051, EC 2.7.1.15). Catalysed by ribokinase: F8A10_10320.
  O-Acetyl-L-homoserine <=> L-Homocysteine. O-Acetyl-L-homoserine + Hydrogen sulfide <=> L-Homocysteine + Acetate (R01287, EC 2.5.1.49). Catalysed by O-acetylhomoserine (thiol)-lyase: F8A10_07400.
  2-Oxosuccinamate <=> Oxaloacetate. 2-Oxosuccinamate + H2O <=> Oxaloacetate + Ammonia (R00348, EC 3.5.1.3). Catalysed by omega-amidase: F8A10_13615.
  Acyl-[acyl-carrier protein] <=> trans-2,3-Dehydroacyl-[acyl-carrier protein]. Acyl-[acyl-carrier protein] + NADP+ <=> trans-2,3-Dehydroacyl-[acyl-carrier protein] + NADPH + H+ (R01404, EC 1.3.1.10). Catalysed by enoyl-[acyl-carrier protein] reductase I: fabI, F8A10_13040.
  5-Methylcytosine <=> Thymine. 5-Methylcytosine + H2O <=> Thymine + Ammonia (R01411, EC 3.5.4.1). Catalysed by cytosine/creatinine deaminase: F8A10_17520.
  Cob(I)alamin <=> Cobamide coenzyme. ATP + Cob(I)alamin <=> Triphosphate + Cobamide coenzyme (R01492, EC 2.5.1.17). Catalysed by cob(I)alamin adenosyltransferase: F8A10_01295; cob(I)alamin adenosyltransferase: cobO.
  Deoxycytidine <=> dCMP. dCMP + H2O <=> Deoxycytidine + Orthophosphate (R01664, EC 3.1.3.5, 3.1.3.89). Catalysed by 5'/3'-nucleotidase: surE; 5'-nucleotidase: F8A10_11140; 5'-nucleotidase / UDP-sugar diphosphatase: F8A10_18330.
  Pyridoxal <=> Pyridoxine. Pyridoxine + NADP+ <=> Pyridoxal + NADPH + H+ (R01708, EC 1.1.1.65). Catalysed by pyridoxine 4-dehydrogenase: F8A10_16835.
  Pyridoxal <=> Pyridoxamine. Pyridoxamine + H2O + Oxygen <=> Pyridoxal + Ammonia + Hydrogen peroxide (R01710, EC 1.4.3.5). Catalysed by pyridoxamine 5'-phosphate oxidase: pdxH.
  Pyridoxal <=> Pyridoxine. Pyridoxine + Oxygen <=> Pyridoxal + Hydrogen peroxide (R01711, EC 1.4.3.5). Catalysed by pyridoxamine 5'-phosphate oxidase: pdxH.
  (R)-S-Lactoylglutathione <=> (R)-Lactate. (R)-S-Lactoylglutathione + H2O <=> Glutathione + (R)-Lactate (R01736, EC 3.1.2.6). Catalysed by hydroxyacylglutathione hydrolase: gloB (F8A10_12895).
  O-Acetyl-L-homoserine <=> L-Homoserine. Acetyl-CoA + L-Homoserine <=> CoA + O-Acetyl-L-homoserine (R01776, EC 2.3.1.31). Catalysed by homoserine O-succinyltransferase/O-acetyltransferase: F8A10_14200.
  D-Glucosamine <=> D-Glucosamine 6-phosphate. ATP + D-Glucosamine <=> ADP + D-Glucosamine 6-phosphate (R01961, EC 2.7.1.8). Catalysed by glucosamine kinase: F8A10_01680.
  O-Acetyl-L-homoserine <=> L-Homocysteine. O-Acetyl-L-homoserine + Thiosulfate + Thioredoxin + H+ <=> L-Homocysteine + Sulfite + Thioredoxin disulfide + Acetate (R02026). Catalysed by O-acetylhomoserine (thiol)-lyase: F8A10_07400.
  Imidazole-4-acetaldehyde <=> Imidazole-4-acetate. Imidazole-4-acetaldehyde + NAD+ + H2O <=> Imidazole-4-acetate + NADH + H+ (R04065, EC 1.2.1.3). Catalysed by aldehyde dehydrogenase (NAD+): F8A10_05525, F8A10_07920, F8A10_11010.
  (S)-Lactaldehyde <=> Methylglyoxal. (S)-Lactaldehyde + NAD+ <=> Methylglyoxal + NADH + H+ (R10715, EC 1.1.1.6). Catalysed by glycerol dehydrogenase: F8A10_04120, F8A10_13915.
  Nicotinamide-beta-riboside <=> Nicotinamide. Nicotinamide-beta-riboside + Orthophosphate <=> Nicotinamide + alpha-D-Ribose 1-phosphate (R02294, EC 2.4.2.1). Catalysed by purine-nucleoside phosphorylase: F8A10_01960.
  Nicotinamide-beta-riboside <=> Nicotinamide D-ribonucleotide. Nicotinamide D-ribonucleotide + H2O <=> Nicotinamide-beta-riboside + Orthophosphate (R02323, EC 3.1.3.5). Catalysed by 5'/3'-nucleotidase: surE; 5'-nucleotidase / UDP-sugar diphosphatase: F8A10_18330.
  Nicotinamide D-ribonucleotide <=> NAD+. NAD+ + H2O <=> AMP + Nicotinamide D-ribonucleotide (R00103, EC 3.6.1.9). Catalysed by nucleoside triphosphate diphosphatase: mazG.
  Nicotinamide D-ribonucleotide <=> NAD+. ATP + Nicotinamide D-ribonucleotide <=> Diphosphate + NAD+ (R00137, EC 2.7.7.18). Catalysed by nicotinate-nucleotide adenylyltransferase: F8A10_11430.
  Nicotinamide D-ribonucleotide <=> Nicotinate D-ribonucleotide. Nicotinamide D-ribonucleotide + H2O <=> Nicotinate D-ribonucleotide + Ammonia (R02322, EC 3.5.1.42). Catalysed by nicotinamide-nucleotide amidase: F8A10_11680.
  L-Rhamnose <=> L-Rhamnulose (R02437, EC 5.3.1.14). Catalysed by L-rhamnose isomerase / sugar isomerase: rhaI (F8A10_19275).
  Deoxycytidine <=> Deoxyuridine. Deoxycytidine + H2O <=> Deoxyuridine + Ammonia (R02485, EC 3.5.4.5). Catalysed by cytidine deaminase: F8A10_02675.
  Deoxyuridine <=> dUMP. ATP + Deoxyuridine <=> ADP + dUMP (R02099, EC 2.7.1.21). Catalysed by thymidine kinase: F8A10_12440.
  Deoxyuridine <=> dUMP. dUMP + H2O <=> Deoxyuridine + Orthophosphate (R02102, EC 3.1.3.5, 3.1.3.89). Catalysed by 5'/3'-nucleotidase: surE; 5'-nucleotidase: F8A10_11140; 5'-nucleotidase / UDP-sugar diphosphatase: F8A10_18330.
  Deoxyuridine <=> Uracil. Deoxyuridine + Orthophosphate <=> Uracil + 2-Deoxy-D-ribose 1-phosphate (R02484, EC 2.4.2.4, 2.4.2.1). Catalysed by thymidine phosphorylase: F8A10_02680; purine-nucleoside phosphorylase: F8A10_01960.
  (R)-Lactaldehyde <=> Methylglyoxal. (R)-Lactaldehyde + NAD+ <=> Methylglyoxal + NADH + H+ (R02527, EC 1.1.1.79). Catalysed by glyoxylate/hydroxypyruvate reductase: F8A10_05450.
  (R)-S-Lactoylglutathione <=> Methylglyoxal. (R)-S-Lactoylglutathione <=> Glutathione + Methylglyoxal (R02530, EC 4.4.1.5). Catalysed by lactoylglutathione lyase: F8A10_13085, F8A10_20520.
  beta-D-Fructose 6-phosphate <=> alpha-D-Glucose 6-phosphate. alpha-D-Glucose 6-phosphate <=> beta-D-Fructose 6-phosphate (R02740, EC 5.3.1.9). Catalysed by glucose-6-phosphate isomerase: F8A10_07510; glucose-6-phosphate isomerase, archaeal: F8A10_13940.
  2-Deoxy-D-ribose 1-phosphate <=> 2-Deoxy-D-ribose 5-phosphate (R02749, EC 5.4.2.7). Catalysed by phosphopentomutase: F8A10_02685.
  2-Deoxy-D-ribose 5-phosphate <=> D-Glyceraldehyde 3-phosphate. 2-Deoxy-D-ribose 5-phosphate <=> D-Glyceraldehyde 3-phosphate + Acetaldehyde (R01066, EC 4.1.2.4). Catalysed by deoxyribose-phosphate aldolase: deoC (F8A10_07925).
  2-Deoxy-D-ribose 5-phosphate <=> Deoxyribose. 2-Deoxy-D-ribose 5-phosphate + ADP <=> Deoxyribose + ATP (R02750, EC 2.7.1.15). Catalysed by ribokinase: F8A10_10320.
  3-Oxoacyl-[acyl-carrier protein] <=> (3R)-3-Hydroxyacyl-[acyl-carrier protein]. (3R)-3-Hydroxyacyl-[acyl-carrier protein] + NADP+ <=> 3-Oxoacyl-[acyl-carrier protein] + NADPH + H+ (R02767, EC 1.1.1.100). Catalysed by 3-oxoacyl-[acyl-carrier protein] reductase: F8A10_01085, F8A10_05530, fabG, F8A10_20840.
  (3R)-3-Hydroxyacyl-[acyl-carrier protein] <=> trans-2,3-Dehydroacyl-[acyl-carrier protein]. (3R)-3-Hydroxyacyl-[acyl-carrier protein] <=> trans-2,3-Dehydroacyl-[acyl-carrier protein] + H2O (R10208, EC 4.2.1.59). Catalysed by 3-hydroxyacyl-[acyl-carrier protein] dehydratase / trans-2-decenoyl-[acyl-carrier protein] isomerase: fabA; 3-hydroxyacyl-[acyl-carrier-protein] dehydratase: fabZ.
  UDP-N-acetylmuramoyl-L-alanine <=> UDP-N-acetylmuramoyl-L-alanyl-D-glutamate. ATP + UDP-N-acetylmuramoyl-L-alanine + D-Glutamate <=> ADP + Orthophosphate + UDP-N-acetylmuramoyl-L-alanyl-D-glutamate (R02783, EC 6.3.2.9). Catalysed by UDP-N-acetylmuramoylalanine--D-glutamate ligase: F8A10_02305.
  UDP-N-acetylmuramoyl-L-alanyl-gamma-D-glutamyl-L-lysine <=> UDPMurNAc(oyl-L-Ala-D-gamma-Glu-L-Lys-D-Ala-D-Ala). ATP + UDP-N-acetylmuramoyl-L-alanyl-gamma-D-glutamyl-L-lysine + D-Alanyl-D-alanine <=> ADP + Orthophosphate + UDPMurNAc(oyl-L-Ala-D-gamma-Glu-L-Lys-D-Ala-D-Ala) (R04573, EC 6.3.2.10). Catalysed by UDP-N-acetylmuramoyl-tripeptide--D-alanyl-D-alanine ligase: murF.
  UDPMurNAc(oyl-L-Ala-D-gamma-Glu-L-Lys-D-Ala-D-Ala) <=> MurAc(oyl-L-Ala-D-gamma-Glu-L-Lys-D-Ala-D-Ala)-diphospho-undecaprenol. UDPMurNAc(oyl-L-Ala-D-gamma-Glu-L-Lys-D-Ala-D-Ala) + di-trans,poly-cis-Undecaprenyl phosphate <=> UMP + MurAc(oyl-L-Ala-D-gamma-Glu-L-Lys-D-Ala-D-Ala)-diphospho-undecaprenol (R05629, EC 2.7.8.13). Catalysed by phospho-N-acetylmuramoyl-pentapeptide-transferase: F8A10_02300.
  MurAc(oyl-L-Ala-D-gamma-Glu-L-Lys-D-Ala-D-Ala)-diphospho-undecaprenol <=> Undecaprenyl-diphospho-N-acetylmuramoyl-(N-acetylglucosamine)-L-alanyl-gamma-D-glutamyl-L-lysyl-D-alanyl-D-alanine. MurAc(oyl-L-Ala-D-gamma-Glu-L-Lys-D-Ala-D-Ala)-diphospho-undecaprenol + UDP-N-acetyl-alpha-D-glucosamine <=> Undecaprenyl-diphospho-N-acetylmuramoyl-(N-acetylglucosamine)-L-alanyl-gamma-D-glutamyl-L-lysyl-D-alanyl-D-alanine + UDP (R05662, EC 2.4.1.227). Catalysed by UDP-N-acetylglucosamine--N-acetylmuramyl-(pentapeptide) pyrophosphoryl-undecaprenol N-acetylglucosamine transferase: murG.
  XTP <=> Xanthosine 5'-phosphate. XTP + H2O <=> Xanthosine 5'-phosphate + Diphosphate (R02720, EC 3.6.1.66). Catalysed by XTP/dITP diphosphohydrolase: rdgB.
  Pantetheine <=> Pantetheine 4'-phosphate. ATP + Pantetheine <=> ADP + Pantetheine 4'-phosphate (R02971, EC 2.7.1.33). Catalysed by type III pantothenate kinase: F8A10_02625.
  UDP-N-acetylmuramoyl-L-alanine <=> UDP-N-acetylmuramate. ATP + UDP-N-acetylmuramate + L-Alanine <=> ADP + Orthophosphate + UDP-N-acetylmuramoyl-L-alanine (R03193, EC 6.3.2.8). Catalysed by UDP-N-acetylmuramate--alanine ligase: F8A10_14180.
  4-Trimethylammoniobutanal <=> 4-Trimethylammoniobutanoate. 4-Trimethylammoniobutanal + NAD+ + H2O <=> 4-Trimethylammoniobutanoate + NADH + H+ (R03283, EC 1.2.1.3). Catalysed by aldehyde dehydrogenase (NAD+): F8A10_05525, F8A10_07920, F8A10_11010.
  2-Carboxy-2,5-dihydro-5-oxofuran-2-acetate <=> 2-Oxo-2,3-dihydrofuran-5-acetate. 2-Carboxy-2,5-dihydro-5-oxofuran-2-acetate <=> 2-Oxo-2,3-dihydrofuran-5-acetate + CO2 (R03470, EC 4.1.1.44). Catalysed by 4-carboxymuconolactone decarboxylase: F8A10_02590, F8A10_13620.
  2',3'-Cyclic AMP <=> 3'-AMP. 2',3'-Cyclic AMP + H2O <=> 3'-AMP (R03537, EC 3.1.4.16). Catalysed by 2',3'-cyclic-nucleotide 2'-phosphodiesterase / 3'-nucleotidase: F8A10_06515; 2',3'-cyclic-nucleotide 2'-phosphodiesterase: F8A10_17875.
  3'-AMP <=> Adenosine. 3'-AMP + H2O <=> Adenosine + Orthophosphate (R01562, EC 3.1.3.6). Catalysed by 2',3'-cyclic-nucleotide 2'-phosphodiesterase / 3'-nucleotidase: F8A10_06515; 5'/3'-nucleotidase: surE.
  2',3'-Cyclic UMP <=> 3'-UMP. 2',3'-Cyclic UMP + H2O <=> 3'-UMP (R03538, EC 3.1.4.16). Catalysed by 2',3'-cyclic-nucleotide 2'-phosphodiesterase / 3'-nucleotidase: F8A10_06515; 2',3'-cyclic-nucleotide 2'-phosphodiesterase: F8A10_17875.
  3'-UMP <=> Uridine. 3'-UMP + H2O <=> Uridine + Orthophosphate (R01877, EC 3.1.3.6). Catalysed by 2',3'-cyclic-nucleotide 2'-phosphodiesterase / 3'-nucleotidase: F8A10_06515; 5'/3'-nucleotidase: surE.
  Carbamate <=> Carbamoyl phosphate. ATP + Carbamate <=> ADP + Carbamoyl phosphate (R01395, EC 6.3.5.5). Catalysed by carbamoyl-phosphate synthase large subunit: carB; carbamoyl-phosphate synthase small subunit: carA.
  L-Selenocysteine <=> L-Alanine + Hydrogen selenide. L-Selenocysteine + Reduced acceptor <=> Hydrogen selenide + L-Alanine + Acceptor (R03599, EC 4.4.1.16). Catalysed by cysteine desulfurase / selenocysteine lyase: sufS (F8A10_04600).
  Hydrogen selenide <=> Selenophosphoric acid. ATP + Hydrogen selenide + H2O <=> AMP + Selenophosphoric acid + Orthophosphate (R03595, EC 2.7.9.3). Catalysed by selenide, water dikinase: selD (F8A10_10850).
  Selenophosphoric acid <=> L-Selenocysteinyl-tRNA(Sec). L-Seryl-tRNA(Sec) + Selenophosphoric acid <=> L-Selenocysteinyl-tRNA(Sec) + Orthophosphate (R08219, EC 2.9.1.1). Catalysed by L-seryl-tRNA(Ser) seleniumtransferase: F8A10_00585.
  Phylloquinone <=> Phylloquinol. Phylloquinone + NADH + H+ <=> Phylloquinol + NAD+ (R03816, EC 1.6.5.2). Catalysed by NAD(P)H dehydrogenase (quinone): F8A10_06920.
  Glutaminyl-tRNA <=> L-Glutamyl-tRNA(Gln). Glutaminyl-tRNA + L-Glutamate + Orthophosphate + ADP <=> L-Glutamyl-tRNA(Gln) + L-Glutamine + ATP + H2O (R03905, EC 6.3.5.7). Catalysed by aspartyl-tRNA(Asn)/glutamyl-tRNA(Gln) amidotransferase subunit A: gatA (F8A10_02240), F8A10_10620; aspartyl-tRNA(Asn)/glutamyl-tRNA(Gln) amidotransferase subunit B: gatB (F8A10_07380); aspartyl-tRNA(Asn)/glutamyl-tRNA(Gln) amidotransferase subunit C: gatC (F8A10_02235).
  2',3'-Cyclic CMP <=> 3'-CMP. 2',3'-Cyclic CMP + H2O <=> 3'-CMP (R03929, EC 3.1.4.16). Catalysed by 2',3'-cyclic-nucleotide 2'-phosphodiesterase / 3'-nucleotidase: F8A10_06515; 2',3'-cyclic-nucleotide 2'-phosphodiesterase: F8A10_17875.
  3'-CMP <=> Cytidine. 3'-CMP + H2O <=> Cytidine + Orthophosphate (R02370, EC 3.1.3.6). Catalysed by 2',3'-cyclic-nucleotide 2'-phosphodiesterase / 3'-nucleotidase: F8A10_06515; 5'/3'-nucleotidase: surE.
  3-Hydroxyisovaleryl-CoA <=> 3-Methylcrotonyl-CoA. 3-Hydroxyisovaleryl-CoA <=> 3-Methylcrotonyl-CoA + H2O (R04137, EC 4.2.1.17). Catalysed by 3-hydroxyacyl-CoA dehydrogenase / enoyl-CoA hydratase / 3-hydroxybutyryl-CoA epimerase: F8A10_18390.
  (2S,3S)-3-Hydroxy-2-methylbutanoyl-CoA <=> 2-Methylacetoacetyl-CoA. (2S,3S)-3-Hydroxy-2-methylbutanoyl-CoA + NAD+ <=> 2-Methylacetoacetyl-CoA + NADH + H+ (R04203, EC 1.1.1.35). Catalysed by 3-hydroxyacyl-CoA dehydrogenase / enoyl-CoA hydratase / 3-hydroxybutyryl-CoA epimerase: F8A10_18390.
  (2S,3S)-3-Hydroxy-2-methylbutanoyl-CoA <=> 2-Methylbut-2-enoyl-CoA. (2S,3S)-3-Hydroxy-2-methylbutanoyl-CoA <=> 2-Methylbut-2-enoyl-CoA + H2O (R04204, EC 4.2.1.17). Catalysed by 3-hydroxyacyl-CoA dehydrogenase / enoyl-CoA hydratase / 3-hydroxybutyryl-CoA epimerase: F8A10_18390.
  2-Methylbut-2-enoyl-CoA <=> (S)-2-Methylbutanoyl-CoA. (S)-2-Methylbutanoyl-CoA + Acceptor <=> 2-Methylbut-2-enoyl-CoA + Reduced acceptor (R03172, EC 1.3.8.1, 1.3.8.7). Catalysed by butyryl-CoA dehydrogenase: F8A10_16260; acyl-CoA dehydrogenase: F8A10_13525, F8A10_20325.
  4-Hydroxyphenylethanol <=> 4-Hydroxyphenylacetaldehyde. 4-Hydroxyphenylethanol + NAD+ <=> 4-Hydroxyphenylacetaldehyde + NADH + H+ (R04304, EC 1.1.1.90). Catalysed by aryl-alcohol dehydrogenase: F8A10_02330.
  trans-3-Hydroxy-L-proline <=> 1-Pyrroline-2-carboxylate. trans-3-Hydroxy-L-proline <=> 1-Pyrroline-2-carboxylate + H2O (R04374, EC 4.2.1.77). Catalysed by trans-L-3-hydroxyproline dehydratase: F8A10_10080.
  Phenylpropanoate <=> cis-3-(Carboxy-ethyl)-3,5-cyclo-hexadiene-1,2-diol. Phenylpropanoate + Oxygen + NADH + H+ <=> cis-3-(Carboxy-ethyl)-3,5-cyclo-hexadiene-1,2-diol + NAD+ (R06782, EC 1.14.12.19). Catalysed by 3-phenylpropionate/trans-cinnamate dioxygenase ferredoxin reductase component: F8A10_06325, F8A10_10250; 3-phenylpropionate/trans-cinnamate dioxygenase ferredoxin component: F8A10_06315.
  5-Hydroxyindoleacetaldehyde <=> 5-Hydroxyindoleacetate. 5-Hydroxyindoleacetaldehyde + NAD+ + H2O <=> 5-Hydroxyindoleacetate + H+ + NADH (R04903, EC 1.2.1.3). Catalysed by aldehyde dehydrogenase (NAD+): F8A10_05525, F8A10_07920, F8A10_11010.
  L-Selenocystathionine <=> Selenohomocysteine. L-Selenocystathionine + H2O <=> Selenohomocysteine + Ammonia + Pyruvate (R04941, EC 4.4.1.13). Catalysed by cysteine-S-conjugate beta-lyase: F8A10_09510.
  Selenohomocysteine <=> L-Selenomethionine. Selenohomocysteine + 5-Methyltetrahydropteroyltri-L-glutamate <=> L-Selenomethionine + Tetrahydropteroyltri-L-glutamate (R09365, EC 2.1.1.13, 2.1.1.14). Catalysed by 5-methyltetrahydrofolate--homocysteine methyltransferase: bmt, metH; 5-methyltetrahydropteroyltriglutamate--homocysteine methyltransferase: F8A10_15115.
  L-Selenomethionine <=> Selenomethionyl-tRNA(Met). ATP + L-Selenomethionine + tRNA(Met) <=> AMP + Diphosphate + Selenomethionyl-tRNA(Met) (R04773, EC 6.1.1.10). Catalysed by methionyl-tRNA synthetase: F8A10_03200.
  2',3'-Cyclic GMP <=> Guanosine 3'-phosphate. 2',3'-Cyclic GMP + H2O <=> Guanosine 3'-phosphate (R05135, EC 3.1.4.16). Catalysed by 2',3'-cyclic-nucleotide 2'-phosphodiesterase / 3'-nucleotidase: F8A10_06515; 2',3'-cyclic-nucleotide 2'-phosphodiesterase: F8A10_17875.
  Guanosine 3'-phosphate <=> Guanosine. Guanosine 3'-phosphate + H2O <=> Guanosine + Orthophosphate (R02148, EC 3.1.3.6). Catalysed by 2',3'-cyclic-nucleotide 2'-phosphodiesterase / 3'-nucleotidase: F8A10_06515; 5'/3'-nucleotidase: surE.
  Ethanol <=> Acetaldehyde. Ethanol + 2 Ferricytochrome c <=> 2 Ferrocytochrome c + Acetaldehyde + 2 H+ (R05198, EC 1.1.2.8). Catalysed by alcohol dehydrogenase (cytochrome c): F8A10_13455.
  trans-3-Chloroacrylic acid <=> trans-3-Chloroallyl aldehyde. trans-3-Chloroallyl aldehyde + H2O <=> trans-3-Chloroacrylic acid + 2 H+ (R05237, EC 1.2.1.3). Catalysed by aldehyde dehydrogenase (NAD+): F8A10_05525, F8A10_07920, F8A10_11010.
  trans-3-Chloroallyl aldehyde <=> trans-3-Chloro-2-propene-1-ol. trans-3-Chloro-2-propene-1-ol + NAD+ <=> trans-3-Chloroallyl aldehyde + NADH + H+ (R05233, EC 1.1.1.1). Catalysed by S-(hydroxymethyl)glutathione dehydrogenase / alcohol dehydrogenase: F8A10_00215.
  cis-3-Chloroacrylic acid <=> cis-3-Chloroallyl aldehyde. cis-3-Chloroallyl aldehyde + H2O <=> cis-3-Chloroacrylic acid + 2 H+ (R05238, EC 1.2.1.3). Catalysed by aldehyde dehydrogenase (NAD+): F8A10_05525, F8A10_07920, F8A10_11010.
  cis-3-Chloroallyl aldehyde <=> cis-3-Chloro-2-propene-1-ol. cis-3-Chloro-2-propene-1-ol + NAD+ <=> cis-3-Chloroallyl aldehyde + NADH + H+ (R05234, EC 1.1.1.1). Catalysed by S-(hydroxymethyl)glutathione dehydrogenase / alcohol dehydrogenase: F8A10_00215.
  Chloroacetic acid <=> Chloroacetaldehyde. Chloroacetaldehyde + NAD+ + H2O <=> Chloroacetic acid + NADH + H+ (R05286, EC 1.2.1.3). Catalysed by aldehyde dehydrogenase (NAD+): F8A10_05525, F8A10_07920, F8A10_11010.
  Chloroacetaldehyde <=> 2-Chloroethanol. 2-Chloroethanol + 2 Ferricytochrome c <=> Chloroacetaldehyde + 2 Ferrocytochrome c + 2 H+ (R05285, EC 1.1.2.8). Catalysed by alcohol dehydrogenase (cytochrome c): F8A10_13455.
  Chloroacetic acid <=> Glycolate. Chloroacetic acid + H2O <=> Glycolate + Hydrochloric acid (R05287, EC 3.8.1.2). Catalysed by 2-haloacid dehalogenase: F8A10_00395.
  Fluorene <=> Fluoren-9-ol. Fluorene + Oxygen + NADH + H+ <=> Fluoren-9-ol + NAD+ + H2O (R05422, EC 1.14.12.12, 1.14.12.-). Catalysed by naphthalene 1,2-dioxygenase ferredoxin reductase component: F8A10_03980.
  cis-2-Chloro-4-carboxymethylenebut-2-en-1,4-olide <=> 2-Chloromaleylacetate. cis-2-Chloro-4-carboxymethylenebut-2-en-1,4-olide + H2O <=> 2-Chloromaleylacetate (R05511, EC 3.1.1.45). Catalysed by carboxymethylenebutenolidase: F8A10_09165.
  4-Chlorocatechol <=> 5-Chloro-2-hydroxymuconic semialdehyde. 4-Chlorocatechol + Oxygen <=> 5-Chloro-2-hydroxymuconic semialdehyde (R05406, EC 1.13.11.2). Catalysed by catechol 2,3-dioxygenase: F8A10_00940.
  Cobalt-precorrin 3 <=> Cobalt-precorrin 4. Cobalt-precorrin 3 + S-Adenosyl-L-methionine <=> Cobalt-precorrin 4 + S-Adenosyl-L-homocysteine (R05809, EC 2.1.1.131). Catalysed by precorrin-3B C17-methyltransferase / cobalt-factor III methyltransferase: cobJ.
  L-Allothreonine <=> Glycine. L-Allothreonine <=> Glycine + Acetaldehyde (R06171, EC 4.1.2.48). Catalysed by threonine aldolase: F8A10_11685.
  Anthracene <=> Anthracene-cis-1,2-dihydrodiol. Anthracene + Oxygen + NADH + H+ <=> Anthracene-cis-1,2-dihydrodiol + NAD+ (R07704, EC 1.14.12.12). Catalysed by naphthalene 1,2-dioxygenase ferredoxin reductase component: F8A10_03980.
  4-Fluoromuconolactone <=> 2-Maleylacetate. 4-Fluoromuconolactone + H2O <=> 2-Maleylacetate + Hydrofluoric acid (R08121, EC 3.1.1.45). Catalysed by carboxymethylenebutenolidase: F8A10_09165.
  1D-chiro-Inositol <=> 1-Keto-D-chiro-inositol. 1D-chiro-Inositol + NAD+ <=> 1-Keto-D-chiro-inositol + NADH + H+ (R09951, EC 1.1.1.369). Catalysed by myo-inositol 2-dehydrogenase / D-chiro-inositol 1-dehydrogenase: iolG, F8A10_15650, F8A10_19080.
  1-Keto-D-chiro-inositol <=> 2,4,6/3,5-Pentahydroxycyclohexanone (R09952, EC 5.3.99.11). Catalysed by 2-keto-myo-inositol isomerase: F8A10_19085.
  Propane-1,2-diol <=> Hydroxyacetone. Propane-1,2-diol + NAD+ <=> Hydroxyacetone + NADH + H+ (R10717, EC 1.1.1.6). Catalysed by glycerol dehydrogenase: F8A10_04120, F8A10_13915.
  (S)-2-Aminobutanoate <=> 2-Oxobutanoate. (S)-2-Aminobutanoate + 2-Oxoglutarate <=> 2-Oxobutanoate + L-Glutamate (R10991, EC 2.6.1.42). Catalysed by branched-chain amino acid aminotransferase: F8A10_09875.
  (S)-2-Aminobutanoate <=> gamma-L-Glutamyl-L-2-aminobutyrate. ATP + L-Glutamate + (S)-2-Aminobutanoate <=> ADP + Orthophosphate + gamma-L-Glutamyl-L-2-aminobutyrate (R10993, EC 6.3.2.2). Catalysed by glutamate---cysteine ligase: F8A10_18520.
  gamma-L-Glutamyl-L-2-aminobutyrate <=> Ophthalmate. ATP + gamma-L-Glutamyl-L-2-aminobutyrate + Glycine <=> ADP + Orthophosphate + Ophthalmate (R10994, EC 6.3.2.3). Catalysed by glutathione synthase: gshB.
  H. pylori KDO2-lipid IVA <=> Stearoyl-KDO2-lipid IVA. Octadecanoyl-[acyl-carrier protein] + H. pylori KDO2-lipid IVA <=> Stearoyl-KDO2-lipid IVA + Acyl-carrier protein (R12193, EC 2.3.1.-). Catalysed by Kdo2-lipid IVA lauroyltransferase/acyltransferase: F8A10_05630.
  Acyl-[acyl-carrier protein] <=> Acyl phosphate. Acyl-[acyl-carrier protein] + Orthophosphate <=> Acyl phosphate + Acyl-carrier protein (R12240, EC 2.3.1.274). Catalysed by phosphate acyltransferase: plsX (F8A10_06760).
  Acyl-[acyl-carrier protein] + Malonyl-[acyl-carrier protein] <=> 3-Oxoacyl-[acyl-carrier protein] + CO2 + Acyl-carrier protein (R02768, EC 2.3.1.179, 2.3.1.41). Catalysed by 3-oxoacyl-[acyl-carrier-protein] synthase I: fabB; 3-oxoacyl-[acyl-carrier-protein] synthase II: fabF.

Other genes on the map:
  ccoN (F8A10_06700): cytochrome-c oxidase, cbb3-type subunit I [K00404; EC 7.1.1.9]
  ccoO (F8A10_06695): cytochrome c oxidase cbb3-type subunit II [K00405]
  ccoP (F8A10_06685): cytochrome c oxidase cbb3-type subunit III [K00406]
  petA (F8A10_10335): ubiquinol-cytochrome c reductase iron-sulfur subunit [K00411; EC 7.1.1.8]
  F8A10_18350: F0F1 ATP synthase subunit A [K02108]
  F8A10_18360: F0F1 ATP synthase subunit B' [K02109]
  F8A10_12880: F0F1 ATP synthase subunit alpha [K02111; EC 7.1.2.2, 7.2.2.1]
  atpD (F8A10_12870): F0F1 ATP synthase subunit beta [K02112; EC 7.1.2.2, 7.2.2.1]
  F8A10_12865: F0F1 ATP synthase subunit epsilon [K02114]
  F8A10_12875: F0F1 ATP synthase subunit gamma [K02115]
  F8A10_07040: cytochrome c oxidase assembly protein [K02258]
  ctaD (F8A10_07440): cytochrome c oxidase subunit I [K02274; EC 7.1.1.9]
  coxB (F8A10_07055): cytochrome c oxidase subunit II [K02275; EC 7.1.1.9]
  F8A10_07035: cytochrome c oxidase subunit 3 [K02276; EC 7.1.1.9]
  cyoC (F8A10_17575): cytochrome o ubiquinol oxidase subunit III [K02299]
  cyoD (F8A10_17570): cytochrome o ubiquinol oxidase subunit IV [K02300]
  F8A10_02285: penicillin-binding protein 2 [K03587; EC 3.4.16.4]
  mtgA (F8A10_00850): monofunctional biosynthetic peptidoglycan transglycosylase [K03814; EC 2.4.99.28]
  F8A10_20685: NAD(P)/FAD-dependent oxidoreductase [K03885; EC 1.6.5.9]
  F8A10_06545: PBP1A family penicillin-binding protein [K05366; EC 2.4.99.28, 3.4.16.4]
  pbpC (F8A10_09565): penicillin-binding protein 1C [K05367; EC 2.4.99.28]
  mrdA (F8A10_05460): penicillin-binding protein 2 [K05515; EC 3.4.16.4]
  F8A10_03080: D-alanyl-D-alanine carboxypeptidase [K07258; EC 3.4.16.4]
  F8A10_11425: peptidase S13 [K07259; EC 3.4.16.4, 3.4.21.-]

Modules complete in this genome:
  Valine/isoleucine biosynthesis, pyruvate => valine / 2-oxobutanoate => isoleucine (M00019)
  Serine biosynthesis, glycerate-3P => serine (M00020)
  Cysteine biosynthesis, serine => cysteine (M00021)
  Shikimate pathway, phosphoenolpyruvate + erythrose-4P => chorismate (M00022)
  Tryptophan biosynthesis, chorismate => tryptophan (M00023)
  Ornithine biosynthesis, glutamate => ornithine (M00028)
  Pyrimidine degradation, uracil => beta-alanine, thymine => 3-aminoisobutanoate (M00046)
  De novo purine biosynthesis, PRPP + glutamine => IMP (M00048)
  Adenine ribonucleotide biosynthesis, IMP => ADP,ATP (M00049)
  Guanine ribonucleotide biosynthesis, IMP => GDP,GTP (M00050)
  Pyrimidine ribonucleotide biosynthesis, UMP => UDP/UTP,CDP/CTP (M00052)
  Cytochrome c oxidase, cbb3-type (M00156)
  Polyamine biosynthesis, arginine => ornithine => putrescine (M00134)
  Deoxyribonucleotide biosynthesis, ADP/GDP/CDP/UDP => dATP/dGTP/dCTP/dUTP (M00053)
  Leucine degradation, leucine => acetoacetate + acetyl-CoA (M00036)
  beta-Oxidation, acyl-CoA synthesis (M00086)
  Glucuronate degradation, glucuronate => pyruvate + glyceraldehyde-3P (M00061)
  C1-unit interconversion, prokaryotes (M00140)
  Histidine degradation, histidine => N-formiminoglutamate => glutamate (M00045)
  NADH:quinone oxidoreductase, prokaryotes (M00144)
  Succinate dehydrogenase, prokaryotes (M00149)
  Citrate cycle, first carbon oxidation, oxaloacetate => 2-oxoglutarate (M00010)
  Citrate cycle, second carbon oxidation, 2-oxoglutarate => oxaloacetate (M00011)
  Glycolysis, core module involving three-carbon compounds (M00002)
  Gluconeogenesis, oxaloacetate => fructose-6P (M00003)
  Pentose phosphate pathway (Pentose phosphate cycle) (M00004)
  PRPP biosynthesis, ribose-5P => PRPP (M00005)
  Pentose phosphate pathway, oxidative phase, glucose-6P => ribulose-5P (M00006)
  Glycolysis (Embden-Meyerhof pathway), glucose => pyruvate (M00001)
  NAD biosynthesis, aspartate => quinolinate => NAD (M00115)
  Glutathione biosynthesis, glutamate => glutathione (M00118)
  Pentose phosphate pathway, non-oxidative phase, fructose-6P => ribose-5P (M00007)
  Entner-Doudoroff pathway, glucose-6P => glyceraldehyde-3P + pyruvate (M00008)
  Citrate cycle (TCA cycle, Krebs cycle) (M00009)
  Proline biosynthesis, glutamate => proline (M00015)
  Lysine biosynthesis, succinyl-DAP pathway, aspartate => lysine (M00016)
  Coenzyme A biosynthesis, pantothenate => CoA (M00120)
  Ethylmalonyl pathway (M00373)
  Cobalamin biosynthesis, cobyrinate a,c-diamide => cobalamin (M00122)
  Biotin biosynthesis, pimeloyl-ACP/CoA => biotin (M00123)
  Propanoyl-CoA metabolism, propanoyl-CoA => succinyl-CoA (M00741)
  Assimilatory sulfate reduction, sulfate => H2S (M00176)
  Denitrification, nitrate => nitrogen (M00529)
  Cytochrome bc1 complex respiratory unit (M00151)
  Cytochrome c oxidase, prokaryotes (M00155)
  UDP-Glc biosynthesis, Glc => UDP-Glc (M00549)
  Betaine biosynthesis, choline => betaine (M00555)
  Glycine cleavage system (M00621)
  Cytochrome o ubiquinol oxidase (M00417)
  Assimilatory nitrate reduction, nitrate => ammonia (M00531)
  Isoleucine biosynthesis, threonine => 2-oxobutanoate => isoleucine (M00570)
  Pimeloyl-ACP biosynthesis, BioC-BioH pathway, malonyl-ACP => pimeloyl-ACP (M00572)
  F-type ATPase, prokaryotes and chloroplasts (M00157)
  Leucine biosynthesis, 2-oxoisovalerate => 2-oxoisocaproate (M00432)
  Fatty acid biosynthesis, initiation (M00082)
  Fatty acid biosynthesis, elongation (M00083)
  Pyruvate oxidation, pyruvate => acetyl-CoA (M00307)
  Phosphatidylcholine (PC) biosynthesis, PE => PC (M00091)
  Phosphatidylethanolamine (PE) biosynthesis, PA => PS => PE (M00093)
  Reductive pentose phosphate cycle (Calvin cycle) (M00165)
  CAM (Crassulacean acid metabolism), light (M00169)
  Arginine biosynthesis, ornithine => arginine (M00844)
  dTDP-L-Rha biosynthesis, Glc-1P => dTDP-L-Rha (M00793)
  Lipoic acid biosynthesis, plants and bacteria, octanoyl-ACP => dihydrolipoyl-E2/H (M00881)
  Molybdenum cofactor biosynthesis, GTP => molybdenum cofactor (M00880)
  Pyrimidine deoxyribonucleotide biosynthesis, UDP => dTTP (M00938)
  Proline degradation, proline => glutamate (M00970)
  Guanine ribonucleotide degradation, GMP => Urate (M00959)
  Cobalamin biosynthesis, aerobic, uroporphyrinogen III => precorrin 2 => cobyrinate a,c-diamide (M00925)
  UDP-GlcNAc biosynthesis, prokaryotes, Fru-6P => UDP-GlcNAc (M00909)
  Adenine ribonucleotide degradation, AMP => Urate (M00958)
  Ectoine degradation, ectoine => aspartate (M00919)
  UDP-MurNAc biosynthesis, Fru-6P => UDP-MurNAc (M00995)
  PreQ1 biosynthesis, GTP => 7-Aminomethyl-7-deazaguanine (M00988)
  UDP-Galf biosynthesis, UDP-Glc => UDP-Galf (M01004)
  Methylcitrate cycle (M00982)
  GDP-Man biosynthesis, Fru-6P => GDP-Man (M01000)

Related pathways:
  Glycolysis / Gluconeogenesis; Citrate cycle (TCA cycle); Pentose phosphate pathway; Pentose and glucuronate interconversions; Fructose and mannose metabolism; Galactose metabolism; Ascorbate and aldarate metabolism; Fatty acid biosynthesis; Fatty acid degradation; Secondary bile acid biosynthesis; Ubiquinone and other terpenoid-quinone biosynthesis; Oxidative phosphorylation; Arginine biosynthesis; Purine metabolism; Pyrimidine metabolism; Alanine, aspartate and glutamate metabolism; Glycine, serine and threonine metabolism; Monobactam biosynthesis; Cysteine and methionine metabolism; Valine, leucine and isoleucine degradation; Valine, leucine and isoleucine biosynthesis; Lysine biosynthesis; Lysine degradation; Arginine and proline metabolism; Carbapenem biosynthesis; Histidine metabolism; Tyrosine metabolism; Phenylalanine metabolism; Chlorocyclohexane and chlorobenzene degradation; Benzoate degradation; Fluorobenzoate degradation; Tryptophan metabolism; Phenylalanine, tyrosine and tryptophan biosynthesis; Novobiocin biosynthesis; beta-Alanine metabolism; Taurine and hypotaurine metabolism; Phosphonate and phosphinate metabolism; Selenocompound metabolism; Cyanoamino acid metabolism; D-Amino acid metabolism; Glutathione metabolism; Starch and sucrose metabolism; Amino sugar and nucleotide sugar metabolism; Streptomycin biosynthesis; Polyketide sugar unit biosynthesis; Acarbose and validamycin biosynthesis; Lipopolysaccharide biosynthesis; O-Antigen nucleotide sugar biosynthesis; Exopolysaccharide biosynthesis; Peptidoglycan biosynthesis; Teichoic acid biosynthesis; Glycerolipid metabolism; Inositol phosphate metabolism; Glycerophospholipid metabolism; Pyruvate metabolism; Xylene degradation; Toluene degradation; Polycyclic aromatic hydrocarbon degradation; Chloroalkane and chloroalkene degradation; Naphthalene degradation; Aminobenzoate degradation; Glyoxylate and dicarboxylate metabolism; Nitrotoluene degradation; Propanoate metabolism; Ethylbenzene degradation; Styrene degradation; Butanoate metabolism; C5-Branched dibasic acid metabolism; One carbon pool by folate; Methane metabolism; Carbon fixation in photosynthetic organisms; Thiamine metabolism; Riboflavin metabolism; Vitamin B6 metabolism; Nicotinate and nicotinamide metabolism; Pantothenate and CoA biosynthesis; Biotin metabolism; Lipoic acid metabolism; Folate biosynthesis; Porphyrin metabolism; Terpenoid backbone biosynthesis; Carotenoid biosynthesis; Pinene, camphor and geraniol degradation; Nitrogen metabolism; Sulfur metabolism; Caprolactam degradation; Biosynthesis of various plant secondary metabolites; Biosynthesis of siderophore group nonribosomal peptides
